One subsystem of Mus musculus (SchroederLabWSU/ecMMU1868-TPS), a genome-scale metabolic model of Mus musculus: 81 reactions and 40 genes.

reaction | equation | compartment | EC | gene rule | PMID
Acetoacetyl-CoA:acetate CoA-transferase | Acetoacetate + ATP + CoA + 1.95501 prot_Q8K3J7 → Acetoacetyl Coenzyme A + AMP + Diphosphate | cytoplasm | 6.2.1.16 | Aacs | -
Acetate-CoA ligase (ADP-forming) | ATP + CoA + Propionate + 0.473212 prot_Q8C141 → ADP + Orthophosphate + Propanoyl Coenzyme A | cytoplasm | 6.2.1.13 | Acss2 | -
2-methylcitrate synthase | H2O + Oxaloacetate + Propanoyl Coenzyme A + 0.915963 prot_standard → 2-Methylcitrate + CoA + H+ | cytoplasm | 2.3.3.5 | - | -
Acetate-CoA ligase (AMP-forming) | ATP [mitochondrion] + CoA [mitochondrion] + Propionate [mitochondrion] + 0.447882 prot_Q3TZ45 [cytoplasm] → AMP [mitochondrion] + Propanoyl Coenzyme A [mitochondrion] + Diphosphate [mitochondrion] | several | 6.2.1.17 | Acss1 | -
Formation of 2-Methyl-3-Oxo-Valeryl Coa | 2 Propanoyl Coenzyme A [mitochondrion] + 0.0138278 prot_Q3TQP7 [cytoplasm] → 2-Methyl-3-Oxo-Valeryl Coenzyme A [mitochondrion] + CoA [mitochondrion] | several | - | Acat1 | -
Formation of 2-Methyl-3-Oxo-Valerate | 2-Methyl-3-Oxo-Valeryl Coenzyme A [mitochondrion] + H2O [mitochondrion] + 0.915963 prot_standard [cytoplasm] → 2-Methyl-3-Oxo-Valerate [mitochondrion] + CoA [mitochondrion] + H+ [mitochondrion] | several | - | - | -
Formation of 2-Methyl-3-Oxo-Valeryl Coa (reversible) | 2-Methyl-3-Oxo-Valeryl Coenzyme A [mitochondrion] + CoA [mitochondrion] + 0.0138278 prot_Q3TQP7 [cytoplasm] → 2 Propanoyl Coenzyme A [mitochondrion] | several | - | Acat1 | -
2 Oxobutanoate dehydrogenase (reversible) | CO2 [mitochondrion] + NADH [mitochondrion] + Propanoyl Coenzyme A [mitochondrion] + 0.00341182 prot_A0A0U1RPK5 [cytoplasm] + 0.0168703 prot_Q3TIE8 [cytoplasm] + 0.0132493 prot_Q6P3A8 [cytoplasm] + 0.0164569 prot_Q7TND9 [cytoplasm] → 2-Oxobutanoate [mitochondrion] + CoA [mitochondrion] + NAD+ [mitochondrion] | several | - | Bckdha and Bckdhb and Dld and Dbt | -
2 Oxobutanoate dehydrogenase | 2-Oxobutanoate [mitochondrion] + CoA [mitochondrion] + NAD+ [mitochondrion] + 0.00341182 prot_A0A0U1RPK5 [cytoplasm] + 0.0168703 prot_Q3TIE8 [cytoplasm] + 0.0132493 prot_Q6P3A8 [cytoplasm] + 0.0164569 prot_Q7TND9 [cytoplasm] → CO2 [mitochondrion] + NADH [mitochondrion] + Propanoyl Coenzyme A [mitochondrion] | several | - | Bckdha and Bckdhb and Dld and Dbt | -
Acetate-CoA ligase (AMP-forming) | ATP [mitochondrion] + CoA [mitochondrion] + Propionate [mitochondrion] + 0.447072 prot_Q14DH7 [cytoplasm] → AMP [mitochondrion] + Propanoyl Coenzyme A [mitochondrion] + Diphosphate [mitochondrion] | several | 6.2.1.17 | Acss3 | -
Acetyl-CoA synthase (propionate) | ATP + CoA + Propionate + 0.473212 prot_Q8C141 → AMP + Propanoyl Coenzyme A + Diphosphate | cytoplasm | 6.2.1.17 | Acss2 | -
Acetyl-CoA synthase (propionate) | ATP + CoA + Propionate + 1.95501 prot_Q8K3J7 → AMP + Propanoyl Coenzyme A + Diphosphate | cytoplasm | 6.2.1.17 | Aacs | -
Acetoacetate decarboxylation (irreversible), mitochondrial | Acetoacetate [mitochondrion] + H+ [mitochondrion] + 0.915963 prot_standard [cytoplasm] → Acetone [mitochondrion] + CO2 [mitochondrion] | several | 4.1.1.4 | - | -
3-hydroxypropanoate:NAD+ oxidoreductase beta-Alanine metabolism / Propanoate metabolism EC:1.1.1.59 | 3-Hydroxypropionate [mitochondrion] + NAD+ [mitochondrion] + 0.915963 prot_standard [cytoplasm] → H+ [mitochondrion] + 3-Oxopropanoate [mitochondrion] + NADH [mitochondrion] | several | 1.1.1.59 | - | -
Methylmalonate-semialdehyde dehydrogenase (acylating) | CoA [mitochondrion] + 3-Oxopropanoate [mitochondrion] + NAD+ [mitochondrion] + 1.7579 prot_A0A1Y7VJ32 [cytoplasm] → Acetyl Coenzyme A [mitochondrion] + CO2 [mitochondrion] + NADH [mitochondrion] | several | 1.2.1.18, 1.2.1.27 | Aldh6a1 | -
2 HydroxybutyrateNAD oxidoreductase | 2-Hydroxybutyrate + NAD+ + 0.0422433 prot_Q8BVP2 → 2-Oxobutanoate + H+ + NADH | cytoplasm | 1.1.1.27 | Ldhal6b | -
2 HydroxybutyrateNAD oxidoreductase (reversible) | 2-Oxobutanoate + H+ + NADH + 0.0422433 prot_Q8BVP2 → 2-Hydroxybutyrate + NAD+ | cytoplasm | 1.1.1.27 | Ldhal6b | -
2 HydroxybutyrateNAD oxidoreductase | 2-Hydroxybutyrate + NAD+ + 0.0252944 prot_D3YVR7 → 2-Oxobutanoate + H+ + NADH | cytoplasm | 1.1.1.27 | Ldhc | -
2 HydroxybutyrateNAD oxidoreductase (reversible) | 2-Oxobutanoate + H+ + NADH + 0.0252944 prot_D3YVR7 → 2-Hydroxybutyrate + NAD+ | cytoplasm | 1.1.1.27 | Ldhc | -
2 HydroxybutyrateNAD oxidoreductase | 2-Hydroxybutyrate + NAD+ + 1.2013 prot_A0A140LHE8 → 2-Oxobutanoate + H+ + NADH | cytoplasm | 1.1.1.27 | Uevld | -
2 HydroxybutyrateNAD oxidoreductase (reversible) | 2-Oxobutanoate + H+ + NADH + 0.0975639 prot_A0A140LHE8 → 2-Hydroxybutyrate + NAD+ | cytoplasm | 1.1.1.27 | Uevld | -
2 HydroxybutyrateNAD oxidoreductase | 2-Hydroxybutyrate + NAD+ + 0.0212487 prot_A0A0N4SVV8 + 0.0221931 prot_A0A1B0GQX5 → 2-Oxobutanoate + H+ + NADH | cytoplasm | 1.1.1.27 | Ldhb and Ldha | -
2 HydroxybutyrateNAD oxidoreductase (reversible) | 2-Oxobutanoate + H+ + NADH + 0.0212487 prot_A0A0N4SVV8 + 0.0221931 prot_A0A1B0GQX5 → 2-Hydroxybutyrate + NAD+ | cytoplasm | 1.1.1.27 | Ldhb and Ldha | -
2 HydroxybutyrateNAD oxidoreductase | 2-Hydroxybutyrate + NAD+ + 0.0221931 prot_A0A1B0GQX5 → 2-Oxobutanoate + H+ + NADH | cytoplasm | 1.1.1.27 | Ldha | -
2 HydroxybutyrateNAD oxidoreductase (reversible) | 2-Oxobutanoate + H+ + NADH + 0.0221931 prot_A0A1B0GQX5 → 2-Hydroxybutyrate + NAD+ | cytoplasm | 1.1.1.27 | Ldha | -
2 HydroxybutyrateNAD oxidoreductase | 2-Hydroxybutyrate + NAD+ + 0.0212487 prot_A0A0N4SVV8 → 2-Oxobutanoate + H+ + NADH | cytoplasm | 1.1.1.27 | Ldhb | -
2 HydroxybutyrateNAD oxidoreductase (reversible) | 2-Oxobutanoate + H+ + NADH + 0.0212487 prot_A0A0N4SVV8 → 2-Hydroxybutyrate + NAD+ | cytoplasm | 1.1.1.27 | Ldhb | -
Formation of 2-Methyl-3-Hydroxy-Valerate | 2-Methyl-3-Oxo-Valerate + H+ + NADH + 0.915963 prot_standard → 2-Methyl-3-Hydroxy-Valerate + NAD+ | cytoplasm | - | - | -
Formation of 2-Methyl-3-Hydroxy-Valerate (reversible) | 2-Methyl-3-Hydroxy-Valerate + NAD+ + 0.915963 prot_standard → 2-Methyl-3-Oxo-Valerate + H+ + NADH | cytoplasm | - | - | -
3-Oxopropionyl Coenzyme A:NAD+ Oxidoreductase | 2 H+ [mitochondrion] + Malonyl Coenzyme A [mitochondrion] + NADPH [mitochondrion] + 0.915963 prot_standard [cytoplasm] → 3-Oxopropionyl Coenzyme A [mitochondrion] + H2O [mitochondrion] + NADP+ [mitochondrion] | several | - | - | -
3-Oxopropionyl Coenzyme A:NAD+ Oxidoreductase (reversible) | 3-Oxopropionyl Coenzyme A [mitochondrion] + H2O [mitochondrion] + NADP+ [mitochondrion] + 0.915963 prot_standard [cytoplasm] → 2 H+ [mitochondrion] + Malonyl Coenzyme A [mitochondrion] + NADPH [mitochondrion] | several | - | - | -
HMR 9804 (reversible) | 3-Oxopropionyl Coenzyme A [mitochondrion] + H+ [mitochondrion] + NADPH [mitochondrion] + 1.68569 prot_Q4FZG0 [cytoplasm] → 3-Hydroxypropanoyl Coenzyme A [mitochondrion] + NADP+ [mitochondrion] | several | - | Hsd17b14 | -
HMR 9804 | 3-Hydroxypropanoyl Coenzyme A [mitochondrion] + NADP+ [mitochondrion] + 8.24252 prot_Q4FZG0 [cytoplasm] → 3-Oxopropionyl Coenzyme A [mitochondrion] + H+ [mitochondrion] + NADPH [mitochondrion] | several | - | Hsd17b14 | -
HMR 9804 (reversible) | 3-Oxopropionyl Coenzyme A [mitochondrion] + H+ [mitochondrion] + NADPH [mitochondrion] + 0.610709 prot_A0A0J9YTW3 [cytoplasm] → 3-Hydroxypropanoyl Coenzyme A [mitochondrion] + NADP+ [mitochondrion] | several | - | Ctbp1 | -
HMR 9804 | 3-Hydroxypropanoyl Coenzyme A [mitochondrion] + NADP+ [mitochondrion] + 1.19002 prot_A0A0J9YTW3 [cytoplasm] → 3-Oxopropionyl Coenzyme A [mitochondrion] + H+ [mitochondrion] + NADPH [mitochondrion] | several | - | Ctbp1 | -
HMR 9804 (reversible) | 3-Oxopropionyl Coenzyme A [mitochondrion] + H+ [mitochondrion] + NADPH [mitochondrion] + 33.763 prot_Q8CEE7 [cytoplasm] → 3-Hydroxypropanoyl Coenzyme A [mitochondrion] + NADP+ [mitochondrion] | several | - | Rdh13 | -
HMR 9804 | 3-Hydroxypropanoyl Coenzyme A [mitochondrion] + NADP+ [mitochondrion] + 33.763 prot_Q8CEE7 [cytoplasm] → 3-Oxopropionyl Coenzyme A [mitochondrion] + H+ [mitochondrion] + NADPH [mitochondrion] | several | - | Rdh13 | -
HMR 9804 (reversible) | 3-Oxopropionyl Coenzyme A [mitochondrion] + H+ [mitochondrion] + NADPH [mitochondrion] + 0.00556561 prot_G3UWD3 [cytoplasm] → 3-Hydroxypropanoyl Coenzyme A [mitochondrion] + NADP+ [mitochondrion] | several | - | Bdh2 | -
HMR 9804 | 3-Hydroxypropanoyl Coenzyme A [mitochondrion] + NADP+ [mitochondrion] + 0.00556561 prot_G3UWD3 [cytoplasm] → 3-Oxopropionyl Coenzyme A [mitochondrion] + H+ [mitochondrion] + NADPH [mitochondrion] | several | - | Bdh2 | -
HMR 9804 (reversible) | 3-Oxopropionyl Coenzyme A [mitochondrion] + H+ [mitochondrion] + NADPH [mitochondrion] + 1.74997 prot_Q8K3P0 [cytoplasm] → 3-Hydroxypropanoyl Coenzyme A [mitochondrion] + NADP+ [mitochondrion] | several | - | Sdr9c7 | -
HMR 9804 | 3-Hydroxypropanoyl Coenzyme A [mitochondrion] + NADP+ [mitochondrion] + 1.9537 prot_Q8K3P0 [cytoplasm] → 3-Oxopropionyl Coenzyme A [mitochondrion] + H+ [mitochondrion] + NADPH [mitochondrion] | several | - | Sdr9c7 | -
HMR 9804 (reversible) | 3-Oxopropionyl Coenzyme A [mitochondrion] + H+ [mitochondrion] + NADPH [mitochondrion] + 474.903 prot_Q7TQA3 [cytoplasm] → 3-Hydroxypropanoyl Coenzyme A [mitochondrion] + NADP+ [mitochondrion] | several | - | Sdr16c5 | -
HMR 9804 | 3-Hydroxypropanoyl Coenzyme A [mitochondrion] + NADP+ [mitochondrion] + 474.903 prot_Q7TQA3 [cytoplasm] → 3-Oxopropionyl Coenzyme A [mitochondrion] + H+ [mitochondrion] + NADPH [mitochondrion] | several | - | Sdr16c5 | -
HMR 9804 (reversible) | 3-Oxopropionyl Coenzyme A [mitochondrion] + H+ [mitochondrion] + NADPH [mitochondrion] + 1.12049 prot_P51661 [cytoplasm] → 3-Hydroxypropanoyl Coenzyme A [mitochondrion] + NADP+ [mitochondrion] | several | - | Hsd11b2 | -
HMR 9804 | 3-Hydroxypropanoyl Coenzyme A [mitochondrion] + NADP+ [mitochondrion] + 1.96101 prot_P51661 [cytoplasm] → 3-Oxopropionyl Coenzyme A [mitochondrion] + H+ [mitochondrion] + NADPH [mitochondrion] | several | - | Hsd11b2 | -
HMR 9804 (reversible) | 3-Oxopropionyl Coenzyme A + H+ + NADPH → 3-Hydroxypropanoyl Coenzyme A + NADP+ | mitochondrion | - | Sdr42e2 | -
HMR 9804 | 3-Hydroxypropanoyl Coenzyme A + NADP+ → 3-Oxopropionyl Coenzyme A + H+ + NADPH | mitochondrion | - | Sdr42e2 | -
HMR 9804 (reversible) | 3-Oxopropionyl Coenzyme A [mitochondrion] + H+ [mitochondrion] + NADPH [mitochondrion] + 0.479935 prot_G3UXV3 [cytoplasm] → 3-Hydroxypropanoyl Coenzyme A [mitochondrion] + NADP+ [mitochondrion] | several | - | Sdr42e1 | -
HMR 9804 | 3-Hydroxypropanoyl Coenzyme A [mitochondrion] + NADP+ [mitochondrion] + 1.0319 prot_G3UXV3 [cytoplasm] → 3-Oxopropionyl Coenzyme A [mitochondrion] + H+ [mitochondrion] + NADPH [mitochondrion] | several | - | Sdr42e1 | -
HMR 9804 (reversible) | 3-Oxopropionyl Coenzyme A [mitochondrion] + H+ [mitochondrion] + NADPH [mitochondrion] + 19.1493 prot_Q91WL8 [cytoplasm] → 3-Hydroxypropanoyl Coenzyme A [mitochondrion] + NADP+ [mitochondrion] | several | - | Wwox | -
HMR 9804 | 3-Hydroxypropanoyl Coenzyme A [mitochondrion] + NADP+ [mitochondrion] + 18.3029 prot_Q91WL8 [cytoplasm] → 3-Oxopropionyl Coenzyme A [mitochondrion] + H+ [mitochondrion] + NADPH [mitochondrion] | several | - | Wwox | -
HMR 9804 (reversible) | 3-Oxopropionyl Coenzyme A [mitochondrion] + H+ [mitochondrion] + NADPH [mitochondrion] + 23.2071 prot_Q91WR5 [cytoplasm] → 3-Hydroxypropanoyl Coenzyme A [mitochondrion] + NADP+ [mitochondrion] | several | - | Akr1c21 | -
HMR 9804 | 3-Hydroxypropanoyl Coenzyme A [mitochondrion] + NADP+ [mitochondrion] + 20.1052 prot_Q91WR5 [cytoplasm] → 3-Oxopropionyl Coenzyme A [mitochondrion] + H+ [mitochondrion] + NADPH [mitochondrion] | several | - | Akr1c21 | -
HMR 9804 (reversible) | 3-Oxopropionyl Coenzyme A [mitochondrion] + H+ [mitochondrion] + NADPH [mitochondrion] + 59.3856 prot_D3Z3X1 [cytoplasm] → 3-Hydroxypropanoyl Coenzyme A [mitochondrion] + NADP+ [mitochondrion] | several | - | Hsd3b7 | -
HMR 9804 | 3-Hydroxypropanoyl Coenzyme A [mitochondrion] + NADP+ [mitochondrion] + 59.3856 prot_D3Z3X1 [cytoplasm] → 3-Oxopropionyl Coenzyme A [mitochondrion] + H+ [mitochondrion] + NADPH [mitochondrion] | several | - | Hsd3b7 | -
HMR 9804 (reversible) | 3-Oxopropionyl Coenzyme A [mitochondrion] + H+ [mitochondrion] + NADPH [mitochondrion] + 1.71196 prot_A0A0G2JDX2 [cytoplasm] → 3-Hydroxypropanoyl Coenzyme A [mitochondrion] + NADP+ [mitochondrion] | several | - | Adh5 | -
HMR 9804 | 3-Hydroxypropanoyl Coenzyme A [mitochondrion] + NADP+ [mitochondrion] + 4.61104 prot_A0A0G2JDX2 [cytoplasm] → 3-Oxopropionyl Coenzyme A [mitochondrion] + H+ [mitochondrion] + NADPH [mitochondrion] | several | - | Adh5 | -
HMR 9804 (reversible) | 3-Oxopropionyl Coenzyme A [mitochondrion] + H+ [mitochondrion] + NADPH [mitochondrion] + 0.0701651 prot_P45377 [cytoplasm] → 3-Hydroxypropanoyl Coenzyme A [mitochondrion] + NADP+ [mitochondrion] | several | - | Akr1b8 | -
HMR 9804 | 3-Hydroxypropanoyl Coenzyme A [mitochondrion] + NADP+ [mitochondrion] + 0.0701651 prot_P45377 [cytoplasm] → 3-Oxopropionyl Coenzyme A [mitochondrion] + H+ [mitochondrion] + NADPH [mitochondrion] | several | - | Akr1b8 | -
HMR 9804 (reversible) | 3-Oxopropionyl Coenzyme A [mitochondrion] + H+ [mitochondrion] + NADPH [mitochondrion] + 2.17467 prot_Q9EQ06 [cytoplasm] → 3-Hydroxypropanoyl Coenzyme A [mitochondrion] + NADP+ [mitochondrion] | several | - | Hsd17b11 | -
HMR 9804 | 3-Hydroxypropanoyl Coenzyme A [mitochondrion] + NADP+ [mitochondrion] + 2.17467 prot_Q9EQ06 [cytoplasm] → 3-Oxopropionyl Coenzyme A [mitochondrion] + H+ [mitochondrion] + NADPH [mitochondrion] | several | - | Hsd17b11 | -
HMR 9804 (reversible) | 3-Oxopropionyl Coenzyme A [mitochondrion] + H+ [mitochondrion] + NADPH [mitochondrion] + 197.483 prot_A0A1Y7VNR7 [cytoplasm] → 3-Hydroxypropanoyl Coenzyme A [mitochondrion] + NADP+ [mitochondrion] | several | - | Akr1c6 | -
HMR 9804 | 3-Hydroxypropanoyl Coenzyme A [mitochondrion] + NADP+ [mitochondrion] + 111.258 prot_A0A1Y7VNR7 [cytoplasm] → 3-Oxopropionyl Coenzyme A [mitochondrion] + H+ [mitochondrion] + NADPH [mitochondrion] | several | - | Akr1c6 | -
HMR 9804 (reversible) | 3-Oxopropionyl Coenzyme A [mitochondrion] + H+ [mitochondrion] + NADPH [mitochondrion] + 1.51923 prot_Q8R318 [cytoplasm] → 3-Hydroxypropanoyl Coenzyme A [mitochondrion] + NADP+ [mitochondrion] | several | - | Akr1b10 | -
HMR 9804 | 3-Hydroxypropanoyl Coenzyme A [mitochondrion] + NADP+ [mitochondrion] + 1.34837 prot_Q8R318 [cytoplasm] → 3-Oxopropionyl Coenzyme A [mitochondrion] + H+ [mitochondrion] + NADPH [mitochondrion] | several | - | Akr1b10 | -
HMR 9804 (reversible) | 3-Oxopropionyl Coenzyme A [mitochondrion] + H+ [mitochondrion] + NADPH [mitochondrion] + 0.31911 prot_Q3UQM5 [cytoplasm] → 3-Hydroxypropanoyl Coenzyme A [mitochondrion] + NADP+ [mitochondrion] | several | - | Rdh14 | -
HMR 9804 | 3-Hydroxypropanoyl Coenzyme A [mitochondrion] + NADP+ [mitochondrion] + 0.384411 prot_Q3UQM5 [cytoplasm] → 3-Oxopropionyl Coenzyme A [mitochondrion] + H+ [mitochondrion] + NADPH [mitochondrion] | several | - | Rdh14 | -
HMR 9804 (reversible) | 3-Oxopropionyl Coenzyme A [mitochondrion] + H+ [mitochondrion] + NADPH [mitochondrion] + 0.0339386 prot_Q149L0 [cytoplasm] → 3-Hydroxypropanoyl Coenzyme A [mitochondrion] + NADP+ [mitochondrion] | several | - | Dhrs2 | -
HMR 9804 | 3-Hydroxypropanoyl Coenzyme A [mitochondrion] + NADP+ [mitochondrion] + 0.0339386 prot_Q149L0 [cytoplasm] → 3-Oxopropionyl Coenzyme A [mitochondrion] + H+ [mitochondrion] + NADPH [mitochondrion] | several | - | Dhrs2 | -
HMR 9804 (reversible) | 3-Oxopropionyl Coenzyme A [mitochondrion] + H+ [mitochondrion] + NADPH [mitochondrion] + 0.506162 prot_Q3U816 [cytoplasm] → 3-Hydroxypropanoyl Coenzyme A [mitochondrion] + NADP+ [mitochondrion] | several | - | Htatip2 | -
HMR 9804 | 3-Hydroxypropanoyl Coenzyme A [mitochondrion] + NADP+ [mitochondrion] + 0.826143 prot_Q3U816 [cytoplasm] → 3-Oxopropionyl Coenzyme A [mitochondrion] + H+ [mitochondrion] + NADPH [mitochondrion] | several | - | Htatip2 | -
HMR 9804 (reversible) | 3-Oxopropionyl Coenzyme A [mitochondrion] + H+ [mitochondrion] + NADPH [mitochondrion] + 0.529411 prot_A0A068BEQ2 [cytoplasm] → 3-Hydroxypropanoyl Coenzyme A [mitochondrion] + NADP+ [mitochondrion] | several | - | Hsd17b8 | -
HMR 9804 | 3-Hydroxypropanoyl Coenzyme A [mitochondrion] + NADP+ [mitochondrion] + 1.06725 prot_A0A068BEQ2 [cytoplasm] → 3-Oxopropionyl Coenzyme A [mitochondrion] + H+ [mitochondrion] + NADPH [mitochondrion] | several | - | Hsd17b8 | -
HMR 9804 (reversible) | 3-Oxopropionyl Coenzyme A [mitochondrion] + H+ [mitochondrion] + NADPH [mitochondrion] + 35.2546 prot_Q8VCH7 [cytoplasm] → 3-Hydroxypropanoyl Coenzyme A [mitochondrion] + NADP+ [mitochondrion] | several | - | Rdh10 | -
HMR 9804 | 3-Hydroxypropanoyl Coenzyme A [mitochondrion] + NADP+ [mitochondrion] + 35.2546 prot_Q8VCH7 [cytoplasm] → 3-Oxopropionyl Coenzyme A [mitochondrion] + H+ [mitochondrion] + NADPH [mitochondrion] | several | - | Rdh10 | -
HMR 9804 (reversible) | 3-Oxopropionyl Coenzyme A [mitochondrion] + H+ [mitochondrion] + NADPH [mitochondrion] + 2.32074 prot_Q5F204 [cytoplasm] → 3-Hydroxypropanoyl Coenzyme A [mitochondrion] + NADP+ [mitochondrion] | several | - | Mdh1b | -
HMR 9804 | 3-Hydroxypropanoyl Coenzyme A [mitochondrion] + NADP+ [mitochondrion] + 2.67221 prot_Q5F204 [cytoplasm] → 3-Oxopropionyl Coenzyme A [mitochondrion] + H+ [mitochondrion] + NADPH [mitochondrion] | several | - | Mdh1b | -
HMR 9804 (reversible) | 3-Oxopropionyl Coenzyme A [mitochondrion] + H+ [mitochondrion] + NADPH [mitochondrion] + 31.3778 prot_A0A0R4J1M3 [cytoplasm] → 3-Hydroxypropanoyl Coenzyme A [mitochondrion] + NADP+ [mitochondrion] | several | - | Rdh12 | -
HMR 9804 | 3-Hydroxypropanoyl Coenzyme A [mitochondrion] + NADP+ [mitochondrion] + 31.3778 prot_A0A0R4J1M3 [cytoplasm] → 3-Oxopropionyl Coenzyme A [mitochondrion] + H+ [mitochondrion] + NADPH [mitochondrion] | several | - | Rdh12 | -
HMR 9804 (reversible) | 3-Oxopropionyl Coenzyme A [mitochondrion] + H+ [mitochondrion] + NADPH [mitochondrion] + 0.217593 prot_D3Z6C4 [cytoplasm] → 3-Hydroxypropanoyl Coenzyme A [mitochondrion] + NADP+ [mitochondrion] | several | - | Cbr4 | -
HMR 9804 | 3-Hydroxypropanoyl Coenzyme A [mitochondrion] + NADP+ [mitochondrion] + 0.519866 prot_D3Z6C4 [cytoplasm] → 3-Oxopropionyl Coenzyme A [mitochondrion] + H+ [mitochondrion] + NADPH [mitochondrion] | several | - | Cbr4 | -

Genes: Ldhal6b, Ldhc, Uevld, Ldhb, Ldha, Acat1, Aacs, Acss2, Acss1, Acss3, Hsd17b14, Ctbp1, Rdh13, Bdh2, Sdr9c7, Sdr16c5, Hsd11b2, Sdr42e2, Sdr42e1, Wwox, Akr1c21, Hsd3b7, Adh5, Akr1b8, Hsd17b11, Akr1c6, Akr1b10, Rdh14, Dhrs2, Htatip2, Hsd17b8, Rdh10, Mdh1b, Rdh12, Cbr4, Aldh6a1, Bckdha, Bckdhb, Dld, Dbt

Subsystem: Propanoate metabolism